# Nucleotide metabolism - Granulibacter bethesdensis CGDNIH1
KEGG pathway gbe01232
Organism: Granulibacter bethesdensis CGDNIH1 (Prokaryotes > Bacteria > Alphaproteobacteria > Granulibacter)
Genes are placed on KEGG's reference pathway by orthology. The organism may not use every step.
Class: Pathway map

[Deoxyribonucleotide biosynthesis, ADP/GDP/CDP/UDP => dATP/dGTP/dCTP/dUTP (module M00053, complete in this genome)]
1) ADP => dADP. dADP + Thioredoxin disulfide + H2O <=> Thioredoxin + ADP (R02017, EC 1.17.4.1). Catalysed by ribonucleoside-diphosphate reductase alpha chain: GbCGDNIH1_0887, GbCGDNIH1_1737; ribonucleoside-diphosphate reductase beta chain: GbCGDNIH1_0888.
2) dADP <=> dATP. ATP + dADP <=> ADP + dATP (R01137, EC 2.7.4.6). Catalysed by nucleoside-diphosphate kinase: GbCGDNIH1_2039.
3) New starting compound: GDP => dGDP. dGDP + Thioredoxin disulfide + H2O <=> GDP + Thioredoxin (R02019, EC 1.17.4.1). Catalysed by ribonucleoside-diphosphate reductase alpha chain: GbCGDNIH1_0887, GbCGDNIH1_1737; ribonucleoside-diphosphate reductase beta chain: GbCGDNIH1_0888.
4) dGDP <=> dGTP. ATP + dGDP <=> ADP + dGTP (R01857, EC 2.7.4.6). Catalysed by nucleoside-diphosphate kinase: GbCGDNIH1_2039.
5) New starting compound: CDP => dCDP. dCDP + Thioredoxin disulfide + H2O <=> Thioredoxin + CDP (R02024, EC 1.17.4.1). Catalysed by ribonucleoside-diphosphate reductase alpha chain: GbCGDNIH1_0887, GbCGDNIH1_1737; ribonucleoside-diphosphate reductase beta chain: GbCGDNIH1_0888.
6) dCDP <=> dCTP. ATP + dCDP <=> ADP + dCTP (R02326, EC 2.7.4.6). Catalysed by nucleoside-diphosphate kinase: GbCGDNIH1_2039.
7) New starting compound: UDP <=> dUDP. dUDP + Thioredoxin disulfide + H2O <=> Thioredoxin + UDP (R02018, EC 1.17.4.1). Catalysed by ribonucleoside-diphosphate reductase alpha chain: GbCGDNIH1_0887, GbCGDNIH1_1737; ribonucleoside-diphosphate reductase beta chain: GbCGDNIH1_0888.
8) dUDP <=> dUTP. ATP + dUDP <=> ADP + dUTP (R02331, EC 2.7.4.6). Catalysed by nucleoside-diphosphate kinase: GbCGDNIH1_2039.

[Pyrimidine deoxyribonucleotide biosynthesis, UDP => dTTP (module M00938, complete in this genome)]
1) UDP <=> dUDP. Reaction R02018 (GbCGDNIH1_0887, GbCGDNIH1_1737, GbCGDNIH1_0888), as in step 7 of module M00053.
2) dUDP <=> dUTP. Reaction R02331 (GbCGDNIH1_2039), as in step 8 of module M00053.
3) dUTP => dUMP. dUTP + H2O <=> dUMP + Diphosphate (R02100, EC 3.6.1.23). Catalysed by dUTP diphosphatase: GbCGDNIH1_0156.
4) dUMP => dTMP. 5,10-Methylenetetrahydrofolate + dUMP + NADPH + H+ <=> Tetrahydrofolate + dTMP + NADP+ (R06613, EC 2.1.1.148). Catalysed by thymidylate synthase (FAD): GbCGDNIH1_1809.
5) dTMP => dTDP. ATP + dTMP <=> ADP + dTDP (R02094, EC 2.7.4.9). Catalysed by dTMP kinase: GbCGDNIH1_1075.
6) dTDP <=> dTTP. ATP + dTDP <=> ADP + dTTP (R02093, EC 2.7.4.6). Catalysed by nucleoside-diphosphate kinase: GbCGDNIH1_2039.

[Guanine ribonucleotide biosynthesis, IMP => GDP,GTP (module M00050, complete in this genome)]
1) IMP => Xanthosine 5'-phosphate. IMP + NAD+ + H2O <=> Xanthosine 5'-phosphate + NADH + H+ (R01130, EC 1.1.1.205). Catalysed by IMP dehydrogenase: GbCGDNIH1_1147.
2) Xanthosine 5'-phosphate => GMP. ATP + Xanthosine 5'-phosphate + Ammonia <=> AMP + Diphosphate + GMP (R01230, EC 6.3.5.2). Catalysed by GMP synthase (glutamine-hydrolysing): GbCGDNIH1_1150. Alternatively: ATP + Xanthosine 5'-phosphate + L-Glutamine + H2O <=> AMP + Diphosphate + GMP + L-Glutamate (R01231, EC 6.3.5.2). Catalysed by GMP synthase (glutamine-hydrolysing): GbCGDNIH1_1150.
3) GMP <=> GDP. ATP + GMP <=> ADP + GDP (R00332, EC 2.7.4.8). Catalysed by guanylate kinase: GbCGDNIH1_2205.
4) GDP <=> GTP. ATP + GDP <=> ADP + GTP (R00330, EC 2.7.4.6). Catalysed by nucleoside-diphosphate kinase: GbCGDNIH1_2039.

[Pyrimidine ribonucleotide biosynthesis, UMP => UDP/UTP,CDP/CTP (module M00052, complete in this genome)]
1) UMP <=> UDP. ATP + UMP <=> ADP + UDP (R00158, EC 2.7.4.22). Catalysed by uridylate kinase: GbCGDNIH1_0934.
2) UDP <=> UTP. ATP + UDP <=> ADP + UTP (R00156, EC 2.7.4.6). Catalysed by nucleoside-diphosphate kinase: GbCGDNIH1_2039.
3) UTP => CTP. ATP + UTP + Ammonia <=> ADP + Orthophosphate + CTP (R00571, EC 6.3.4.2). Catalysed by CTP synthase: GbCGDNIH1_0828. Alternatively: ATP + UTP + L-Glutamine + H2O <=> ADP + Orthophosphate + CTP + L-Glutamate (R00573, EC 6.3.4.2). Catalysed by CTP synthase: GbCGDNIH1_0828.
4) CTP <=> CDP. ATP + CDP <=> ADP + CTP (R00570, EC 2.7.4.6). Catalysed by nucleoside-diphosphate kinase: GbCGDNIH1_2039.

[Adenine ribonucleotide biosynthesis, IMP => ADP,ATP (module M00049, complete in this genome)]
1) IMP => N6-(1,2-Dicarboxyethyl)-AMP. GTP + IMP + L-Aspartate <=> GDP + Orthophosphate + N6-(1,2-Dicarboxyethyl)-AMP (R01135, EC 6.3.4.4). Catalysed by adenylosuccinate synthase: GbCGDNIH1_0847.
2) N6-(1,2-Dicarboxyethyl)-AMP => AMP. N6-(1,2-Dicarboxyethyl)-AMP <=> Fumarate + AMP (R01083, EC 4.3.2.2). Catalysed by adenylosuccinate lyase: GbCGDNIH1_1658.
3) AMP <=> ADP. ATP + AMP <=> 2 ADP (R00127, EC 2.7.4.3). Catalysed by adenylate kinase: GbCGDNIH1_0575.
4) ADP <=> ATP. ATP + NDP <=> ADP + Nucleoside triphosphate (R00331, EC 2.7.4.6). Catalysed by nucleoside-diphosphate kinase: GbCGDNIH1_2039.

[Further reactions]
  Adenosine => Inosine. Adenosine + H2O <=> Inosine + Ammonia (R01560, EC 3.5.4.4). Catalysed by purine-nucleoside/S-methyl-5'-thioadenosine phosphorylase / adenosine deaminase: GbCGDNIH1_2312.
  Inosine <=> Hypoxanthine. Inosine + Orthophosphate <=> Hypoxanthine + alpha-D-Ribose 1-phosphate (R01863, EC 2.4.2.1). Catalysed by purine-nucleoside/S-methyl-5'-thioadenosine phosphorylase / adenosine deaminase: GbCGDNIH1_2312.
  Guanosine <=> Guanine. Guanosine + Orthophosphate <=> Guanine + alpha-D-Ribose 1-phosphate (R02147, EC 2.4.2.1). Catalysed by purine-nucleoside/S-methyl-5'-thioadenosine phosphorylase / adenosine deaminase: GbCGDNIH1_2312.
  Adenine <=> AMP. AMP + Diphosphate <=> Adenine + 5-Phospho-alpha-D-ribose 1-diphosphate (R00190, EC 2.4.2.7). Catalysed by adenine phosphoribosyltransferase: GbCGDNIH1_0336.
  dGTP => Deoxyguanosine. dGTP + H2O <=> Deoxyguanosine + Triphosphate (R01856, EC 3.1.5.1). Catalysed by dGTPase: GbCGDNIH1_1261.
  Guanine => GMP. GMP + Diphosphate <=> Guanine + 5-Phospho-alpha-D-ribose 1-diphosphate (R01229, EC 2.4.2.22). Catalysed by xanthine phosphoribosyltransferase: GbCGDNIH1_1116.
  dGMP <=> dGDP. ATP + dGMP <=> ADP + dGDP (R02090, EC 2.7.4.8). Catalysed by guanylate kinase: GbCGDNIH1_2205.
  Uracil => UMP. UMP + Diphosphate <=> Uracil + 5-Phospho-alpha-D-ribose 1-diphosphate (R00966, EC 2.4.2.9). Catalysed by uracil phosphoribosyltransferase: GbCGDNIH1_2367.
  CMP <=> CDP. ATP + CMP <=> ADP + CDP (R00512, EC 2.7.4.25). Catalysed by CMP/dCMP kinase: GbCGDNIH1_2024.
  Cytidine => Uridine. Cytidine + H2O <=> Uridine + Ammonia (R01878, EC 3.5.4.5). Catalysed by cytidine deaminase: GbCGDNIH1_1383.
  dUMP => dUDP. ATP + dUMP <=> ADP + dUDP (R02098, EC 2.7.4.9). Catalysed by dTMP kinase: GbCGDNIH1_1075.
  dCMP <=> dCDP. ATP + dCMP <=> ADP + dCDP (R01665, EC 2.7.4.25). Catalysed by CMP/dCMP kinase: GbCGDNIH1_2024.
  Deoxycytidine => Deoxyuridine. Deoxycytidine + H2O <=> Deoxyuridine + Ammonia (R02485, EC 3.5.4.5). Catalysed by cytidine deaminase: GbCGDNIH1_1383.
  dCTP => dUTP. dCTP + H2O <=> dUTP + Ammonia (R02325, EC 3.5.4.13). Catalysed by dCTP deaminase: GbCGDNIH1_1038.
  dTTP => dTMP. dTTP + H2O <=> dTMP + Diphosphate (R11323, EC 3.6.1.9, 3.6.1.-). Catalysed by nucleoside triphosphate diphosphatase: GbCGDNIH1_1126; nucleoside triphosphate pyrophosphatase: GbCGDNIH1_0004, GbCGDNIH1_1029.
  Adenosine <=> Adenine. Adenosine + Orthophosphate <=> Adenine + alpha-D-Ribose 1-phosphate (R01561, EC 2.4.2.1). Catalysed by purine-nucleoside/S-methyl-5'-thioadenosine phosphorylase / adenosine deaminase: GbCGDNIH1_2312.
  Xanthine => Xanthosine 5'-phosphate. Xanthosine 5'-phosphate + Diphosphate <=> Xanthine + 5-Phospho-alpha-D-ribose 1-diphosphate (R02142, EC 2.4.2.22). Catalysed by xanthine phosphoribosyltransferase: GbCGDNIH1_1116.
  ATP => AMP. ATP + H2O <=> AMP + Diphosphate (R00087, EC 3.6.1.9). Catalysed by nucleoside triphosphate diphosphatase: GbCGDNIH1_1126.
  GTP => GMP. GTP + H2O <=> GMP + Diphosphate (R00426, EC 3.6.1.9). Catalysed by nucleoside triphosphate diphosphatase: GbCGDNIH1_1126.
  UTP => UMP. UTP + H2O <=> UMP + Diphosphate (R00662, EC 3.6.1.9, 3.6.1.-). Catalysed by nucleoside triphosphate diphosphatase: GbCGDNIH1_1126; nucleoside triphosphate pyrophosphatase: GbCGDNIH1_0004, GbCGDNIH1_1029.
  CTP => CMP. CTP + H2O <=> CMP + Diphosphate (R00515, EC 3.6.1.9, 3.6.1.-). Catalysed by nucleoside triphosphate diphosphatase: GbCGDNIH1_1126; nucleoside triphosphate pyrophosphatase: GbCGDNIH1_0004, GbCGDNIH1_1029.
  XTP => Xanthosine 5'-phosphate. XTP + H2O <=> Xanthosine 5'-phosphate + Diphosphate (R02720, EC 3.6.1.66). Catalysed by XTP/dITP diphosphohydrolase: GbCGDNIH1_0026.
  dIDP <=> dITP. ATP + dIDP <=> ADP + dITP (R03530, EC 2.7.4.6). Catalysed by nucleoside-diphosphate kinase: GbCGDNIH1_2039.
  dITP => 2'-Deoxyinosine 5'-phosphate. dITP + H2O <=> 2'-Deoxyinosine 5'-phosphate + Diphosphate (R03531, EC 3.6.1.66). Catalysed by XTP/dITP diphosphohydrolase: GbCGDNIH1_0026.
  IDP <=> ITP. ATP + IDP <=> ADP + ITP (R00722, EC 2.7.4.6). Catalysed by nucleoside-diphosphate kinase: GbCGDNIH1_2039.
  dAMP <=> dADP. ATP + dAMP <=> ADP + dADP (R01547, EC 2.7.4.3). Catalysed by adenylate kinase: GbCGDNIH1_0575.

[Modules complete in this genome]
  Adenine ribonucleotide biosynthesis, IMP => ADP,ATP (M00049)
  Guanine ribonucleotide biosynthesis, IMP => GDP,GTP (M00050)
  Pyrimidine ribonucleotide biosynthesis, UMP => UDP/UTP,CDP/CTP (M00052)
  Deoxyribonucleotide biosynthesis, ADP/GDP/CDP/UDP => dATP/dGTP/dCTP/dUTP (M00053)
  Pyrimidine deoxyribonucleotide biosynthesis, UDP => dTTP (M00938)
